fbc_iIA409_20Z (mishakula-group/Dechloromonas_agitata_GSM): Tyrosine, Tryptophan, and Phenylalanine Metabolism
Organism: an organism or community that the file does not name
9 reactions and 11 genes.
The model file names no subsystems; reactions are grouped by the subsystem or pathway that their identifiers have in BiGG, VMH, KEGG or MetaCyc, so a group may be only a fragment of its pathway.

1. 3-dehydroquinate synthase, EC 4.2.3.4
   3-deoxy-D-arabino-heptulosonate-7-phosphate → 3-dehydroquinate + phosphate  (cytosol)

2. indole-3-glycerol-phosphate synthase, EC 4.1.1.48
   1-(o-carboxyphenylamino)-1'-deoxyribulose-5'-phosphate + H+ → (1S,2R)-1-C-(indol-3-yl)glycerol 3-phosphate + CO2 + H2O  (cytosol)
   Genes: MEALZ_0148

3. tryptophan synthase (indoleglycerol phosphate), EC 4.2.1.20
   (1S,2R)-1-C-(indol-3-yl)glycerol 3-phosphate + L-serine → D-glyceraldehyde 3-phosphate + H2O + L-tryptophan  (cytosol)
   Genes: MEALZ_1483 and MEALZ_1484

4. prephenate dehydrogenase, EC 1.3.1.12
   NAD+ + prephenate → 4-hydroxyphenylpyruvate + CO2 + NADH  (cytosol)
   Genes: MEALZ_2496

5. prephenate dehydratase, EC 4.2.1.51, 4.2.1.91
   H+ + prephenate → 2-oxo-3-phenylpropanoate + CO2 + H2O  (cytosol)
   Genes: MEALZ_2498

6. 3-enolpyruvylshikimate-5-phosphate synthetase, EC 2.5.1.19
   phosphoenolpyruvate + shikimate-3-phosphate → 5-enolpyruvyl-shikimate-3-phosphate + phosphate  (cytosol)
   Genes: MEALZ_2495

7. chorismate synthase, EC 4.2.3.5
   5-enolpyruvyl-shikimate-3-phosphate → chorismate + phosphate  (cytosol)
   Genes: MEALZ_1552

8. anthranilate synthase, EC 4.1.3.27
   chorismate + L-glutamine → anthranilate + H+ + L-glutamate + pyruvate  (cytosol)
   Genes: (MEALZ_0150 and MEALZ_0151) or MEALZ_3554

9. anthranilate phosphoribosyltransferase, EC 2.4.2.18
   anthranilate + 5-phospho-alpha-D-ribose 1-diphosphate → diphosphate + N-(5'-phosphoribosyl)-anthranilate  (cytosol)
   Genes: MEALZ_0149 or (MEALZ_0150 and MEALZ_0151)

Genes: MEALZ_0149, MEALZ_0150, MEALZ_0151, MEALZ_3554, MEALZ_1552, MEALZ_0148, MEALZ_2496, MEALZ_2498, MEALZ_2495, MEALZ_1483, MEALZ_1484